One subsystem of AGORA2 Staphylococcus epidermidis NIHLM053, a genome-scale metabolic model of Staphylococcus epidermidis NIHLM053, version 2.01: 120 reactions and 12 genes.

reaction | equation | compartment | EC | gene rule | PMID
2-methylpropionyl-ACPmalonyl-[acyl-carrier-protein] C-acyltransferase (decarboxylating) | 2-methylpropionyl-ACP,isobutyryl-ACP + H+ + Malonyl-[acyl-carrier protein] -> 4-methyl-3-oxo-pentanoyl-ACP + acyl carrier protein + CO2 | cytosol | 2.3.1.41 | HMPREF9988_RS01310 and HMPREF9988_RS01315 | -
4-methyl-3-oxo-pentanoyl-ACPNADP+ oxidoreductase | 4-methyl-3-oxo-pentanoyl-ACP + H+ + NADPH <-> 4-methyl-3-hydroxy-pentanoyl-ACP + NADP+ | cytosol | 1.1.1.100 | HMPREF9988_RS03675 or HMPREF9988_RS02180 | -
3-methylbutanoyl-ACPmalonyl-[acyl-carrier-protein] C-acyltransferase (decarboxylating) | 3-methylbutanoyl-ACP,isovaleryl-ACP + H+ + Malonyl-[acyl-carrier protein] -> 5-methyl-3-oxo-hexanoyl-ACP + acyl carrier protein + CO2 | cytosol | 2.3.1.41 | HMPREF9988_RS01315 and HMPREF9988_RS01310 | -
5-methyl-3-oxo-hexanoyl-ACPNADP+ oxidoreductase | 5-methyl-3-oxo-hexanoyl-ACP + H+ + NADPH <-> 5-methyl-3-hydroxy-hexanoyl-ACP + NADP+ | cytosol | 1.1.1.100 | HMPREF9988_RS03675 or HMPREF9988_RS02180 | -
5-methyl-3-hydroxy-hexanoyl-ACP hydro-lyase | 5-methyl-3-hydroxy-hexanoyl-ACP -> 5-methyl-trans-hex-2-enoyl-ACP + H2O | cytosol | 4.2.1.59 | - | -
5-methyl-trans-hex-2-enoyl-ACPNAD+ oxidoreductase (A-specific) | 5-methyl-trans-hex-2-enoyl-ACP + H+ + NADH -> 5-methyl-hexanoyl-ACP + NAD+ | cytosol | 1.3.1.9 | HMPREF9988_RS01195 | -
5-methyl-hexanoyl-ACPmalonyl-[acyl-carrier-protein] C-acyltransferase (decarboxylating) | 5-methyl-hexanoyl-ACP + H+ + Malonyl-[acyl-carrier protein] -> 7-methyl-3-oxo-octanoyl-ACP + acyl carrier protein + CO2 | cytosol | 2.3.1.41 | HMPREF9988_RS01310 and HMPREF9988_RS01315 | -
7-methyl-3-oxo-octanoyl-ACPNADP+ oxidoreductase | 7-methyl-3-oxo-octanoyl-ACP + H+ + NADPH <-> 7-methyl-3-hydroxy-octanoyl-ACP + NADP+ | cytosol | 1.1.1.100 | HMPREF9988_RS03675 or HMPREF9988_RS02180 | -
7-methyl-3-hydroxy-octanoyl-ACP hydro-lyase | 7-methyl-3-hydroxy-octanoyl-ACP -> 7-methyl-trans-oct-2-enoyl-ACP + H2O | cytosol | 4.2.1.59 | - | -
7-methyl-trans-oct-2-enoyl-ACPNAD+ oxidoreductase (A-specific) | 7-methyl-trans-oct-2-enoyl-ACP + H+ + NADH -> 7-methyl-octanoyl-ACP + NAD+ | cytosol | 1.3.1.9 | HMPREF9988_RS01195 | -
7-methyl-octanoyl-ACPmalonyl-[acyl-carrier-protein] C-acyltransferase (decarboxylating) | 7-methyl-octanoyl-ACP + H+ + Malonyl-[acyl-carrier protein] -> 9-methyl-3-oxo-decanoyl-ACP + acyl carrier protein + CO2 | cytosol | 2.3.1.41 | HMPREF9988_RS01315 and HMPREF9988_RS01310 | -
9-methyl-3-oxo-decanoyl-ACPNADP+ oxidoreductase | 9-methyl-3-oxo-decanoyl-ACP + H+ + NADPH <-> 9-methyl-3-hydroxy-decanoyl-ACP + NADP+ | cytosol | 1.1.1.100 | HMPREF9988_RS03675 or HMPREF9988_RS02180 | -
9-methyl-3-hydroxy-decanoyl-ACP hydro-lyase | 9-methyl-3-hydroxy-decanoyl-ACP -> 9-methyl-trans-dec-2-enoyl-ACP + H2O | cytosol | 4.2.1.59 | - | -
9-methyl-trans-dec-2-enoyl-ACPNAD+ oxidoreductase (A-specific) | 9-methyl-trans-dec-2-enoyl-ACP + H+ + NADH -> 9-methyl-decanoyl-ACP + NAD+ | cytosol | 1.3.1.9 | HMPREF9988_RS01195 | -
9-methyl-decanoyl-ACPmalonyl-[acyl-carrier-protein] C-acyltransferase (decarboxylating) | 9-methyl-decanoyl-ACP + H+ + Malonyl-[acyl-carrier protein] -> 11-methyl-3-oxo-dodecanoyl-ACP + acyl carrier protein + CO2 | cytosol | 2.3.1.41 | HMPREF9988_RS01310 and HMPREF9988_RS01315 | -
11-methyl-3-oxo-dodecanoyl-ACPNADP+ oxidoreductase | 11-methyl-3-oxo-dodecanoyl-ACP + H+ + NADPH <-> 11-methyl-3-hydroxy-dodecanoyl-ACP + NADP+ | cytosol | 1.1.1.100 | HMPREF9988_RS03675 or HMPREF9988_RS02180 | -
11-methyl-3-hydroxy-dodecanoyl-ACP hydro-lyase | 11-methyl-3-hydroxy-dodecanoyl-ACP -> 11-methyl-trans-dodec-2-enoyl-ACP + H2O | cytosol | 4.2.1.59 | - | -
11-methyl-trans-dodec-2-enoyl-ACPNAD+ oxidoreductase (A-specific) | 11-methyl-trans-dodec-2-enoyl-ACP + H+ + NADH -> 11-methyl-dodecanoyl-ACP + NAD+ | cytosol | 1.3.1.9 | HMPREF9988_RS01195 | -
11-methyl-dodecanoyl-ACPmalonyl-[acyl-carrier-protein] C-acyltransferase (decarboxylating) | 11-methyl-dodecanoyl-ACP + H+ + Malonyl-[acyl-carrier protein] -> 13-methyl-3-oxo-tetra-decanoyl-ACP + acyl carrier protein + CO2 | cytosol | 2.3.1.41 | HMPREF9988_RS01315 and HMPREF9988_RS01310 | -
13-methyl-3-oxo-tetra-decanoyl-ACPNADP+ oxidoreductase | 13-methyl-3-oxo-tetra-decanoyl-ACP + H+ + NADPH <-> 13-methyl-3-hydroxy-tetra-decanoyl-ACP + NADP+ | cytosol | 1.1.1.100 | HMPREF9988_RS02180 or HMPREF9988_RS03675 | -
13-methyl-3-hydroxy-tetra-decanoyl-ACP hydro-lyase | 13-methyl-3-hydroxy-tetra-decanoyl-ACP -> 13-methyl-trans-tetra-dec-2-enoyl-ACP + H2O | cytosol | 4.2.1.59 | - | -
13-methyl-trans-tetra-dec-2-enoyl-ACPNAD+ oxidoreductase (A-specific) | 13-methyl-trans-tetra-dec-2-enoyl-ACP + H+ + NADH -> 13-methyl-tetra-decanoyl-ACP + NAD+ | cytosol | 1.3.1.9 | HMPREF9988_RS01195 | -
13-methyl-tetra-decanoyl-ACPmalonyl-[acyl-carrier-protein] C-acyltransferase (decarboxylating) | 13-methyl-tetra-decanoyl-ACP + H+ + Malonyl-[acyl-carrier protein] -> 15-methyl-3-oxo-hexa-decanoyl-ACP + acyl carrier protein + CO2 | cytosol | 2.3.1.41 | HMPREF9988_RS01315 and HMPREF9988_RS01310 | -
15-methyl-3-oxo-hexa-decanoyl-ACPNADP+ oxidoreductase | 15-methyl-3-oxo-hexa-decanoyl-ACP + H+ + NADPH <-> 15-methyl-3-hydroxy-hexa-decanoyl-ACP + NADP+ | cytosol | 1.1.1.100 | HMPREF9988_RS02180 or HMPREF9988_RS03675 | -
15-methyl-3-hydroxy-hexa-decanoyl-ACP hydro-lyase | 15-methyl-3-hydroxy-hexa-decanoyl-ACP -> 15-methyl-trans-hexa-dec-2-enoyl-ACP + H2O | cytosol | 4.2.1.59 | - | -
15-methyl-trans-hexa-dec-2-enoyl-ACPNAD+ oxidoreductase (A-specific) | 15-methyl-trans-hexa-dec-2-enoyl-ACP + H+ + NADH -> 15-methyl-hexa-decanoyl-ACP + NAD+ | cytosol | 1.3.1.9 | HMPREF9988_RS01195 | -
4-methyl-3-oxo-hexanoyl-ACPmalonyl-[acyl-carrier-protein] C-acyltransferase (decarboxylating) | 2-methylbutanoyl-ACP,2-methylbutyryl-ACP + H+ + Malonyl-[acyl-carrier protein] -> 4-methyl-3-oxo-hexanoyl-ACP + acyl carrier protein + CO2 | cytosol | 2.3.1.41 | HMPREF9988_RS01315 and HMPREF9988_RS01310 | -
4-methyl-3-oxo-hexanoyl-ACPNADP+ oxidoreductase | 4-methyl-3-oxo-hexanoyl-ACP + H+ + NADPH <-> 4-methyl-3-hydroxy-hexanoyl-ACP + NADP+ | cytosol | 1.1.1.100 | HMPREF9988_RS02180 or HMPREF9988_RS03675 | -
4-methyl-3-hydroxy-hexanoyl-ACP hydro-lyase | 4-methyl-3-hydroxy-hexanoyl-ACP -> 4-methyl-trans-hex-2-enoyl-ACP + H2O | cytosol | 4.2.1.59 | - | -
4-methyl-trans-hex-2-enoyl-ACPNAD+ oxidoreductase (A-specific) | 4-methyl-trans-hex-2-enoyl-ACP + H+ + NADH -> 4-methyl-hexanoyl-ACP + NAD+ | cytosol | 1.3.1.9 | HMPREF9988_RS01195 | -
4-methyl-hexanoyl-ACPmalonyl-[acyl-carrier-protein] C-acyltransferase (decarboxylating) | 4-methyl-hexanoyl-ACP + H+ + Malonyl-[acyl-carrier protein] -> 6-methyl-3-oxo-octanoyl-ACP + acyl carrier protein + CO2 | cytosol | 2.3.1.41 | HMPREF9988_RS01310 and HMPREF9988_RS01315 | -
6-methyl-3-oxo-octanoyl-ACPNADP+ oxidoreductase | 6-methyl-3-oxo-octanoyl-ACP + H+ + NADPH <-> 6-methyl-3-hydroxy-octanoyl-ACP + NADP+ | cytosol | 1.1.1.100 | HMPREF9988_RS02180 or HMPREF9988_RS03675 | -
6-methyl-3-hydroxy-octanoyl-ACP hydro-lyase | 6-methyl-3-hydroxy-octanoyl-ACP -> 6-methyl-trans-oct-2-enoyl-ACP + H2O | cytosol | 4.2.1.59 | - | -
6-methyl-trans-oct-2-enoyl-ACPNAD+ oxidoreductase (A-specific) | 6-methyl-trans-oct-2-enoyl-ACP + H+ + NADH -> 6-methyl-octanoyl-ACP + NAD+ | cytosol | 1.3.1.9 | HMPREF9988_RS01195 | -
6-methyl-octanoyl-ACPmalonyl-[acyl-carrier-protein] C-acyltransferase (decarboxylating) | 6-methyl-octanoyl-ACP + H+ + Malonyl-[acyl-carrier protein] -> 8-methyl-3-oxo-decanoyl-ACP + acyl carrier protein + CO2 | cytosol | 2.3.1.41 | HMPREF9988_RS01310 and HMPREF9988_RS01315 | -
8-methyl-3-oxo-decanoyl-ACPNADP+ oxidoreductase | 8-methyl-3-oxo-decanoyl-ACP + H+ + NADPH <-> 8-methyl-3-hydroxy-decanoyl-ACP + NADP+ | cytosol | 1.1.1.100 | HMPREF9988_RS02180 or HMPREF9988_RS03675 | -
8-methyl-3-hydroxy-decanoyl-ACP hydro-lyase | 8-methyl-3-hydroxy-decanoyl-ACP -> 8-methyl-trans-dec-2-enoyl-ACP + H2O | cytosol | 4.2.1.59 | - | -
8-methyl-trans-dec-2-enoyl-ACPNAD+ oxidoreductase (A-specific) | 8-methyl-trans-dec-2-enoyl-ACP + H+ + NADH -> 8-methyl-decanoyl-ACP + NAD+ | cytosol | 1.3.1.9 | HMPREF9988_RS01195 | -
8-methyl-decanoyl-ACPmalonyl-[acyl-carrier-protein] C-acyltransferase (decarboxylating) | 8-methyl-decanoyl-ACP + H+ + Malonyl-[acyl-carrier protein] -> 10-methyl-3-oxo-dodecanoyl-ACP + acyl carrier protein + CO2 | cytosol | 2.3.1.41 | HMPREF9988_RS01310 and HMPREF9988_RS01315 | -
10-methyl-3-oxo-dodecanoyl-ACPNADP+ oxidoreductase | 10-methyl-3-oxo-dodecanoyl-ACP + H+ + NADPH <-> 10-methyl-3-hydroxy-dodecanoyl-ACP + NADP+ | cytosol | 1.1.1.100 | HMPREF9988_RS03675 or HMPREF9988_RS02180 | -
10-methyl-3-hydroxy-dodecanoyl-ACP hydro-lyase | 10-methyl-3-hydroxy-dodecanoyl-ACP -> 10-methyl-trans-dodec-2-enoyl-ACP + H2O | cytosol | 4.2.1.59 | - | -
10-methyl-trans-dodec-2-enoyl-ACPNAD+ oxidoreductase (A-specific) | 10-methyl-trans-dodec-2-enoyl-ACP + H+ + NADH -> 10-methyl-dodecanoyl-ACP + NAD+ | cytosol | 1.3.1.9 | HMPREF9988_RS01195 | -
10-methyl-dodecanoyl-ACPmalonyl-[acyl-carrier-protein] C-acyltransferase (decarboxylating) | 10-methyl-dodecanoyl-ACP + H+ + Malonyl-[acyl-carrier protein] -> 12-methyl-3-oxo-tetra-decanoyl-ACP + acyl carrier protein + CO2 | cytosol | 2.3.1.41 | HMPREF9988_RS01315 and HMPREF9988_RS01310 | -
12-methyl-3-oxo-tetra-decanoyl-ACPNADP+ oxidoreductase | 12-methyl-3-oxo-tetra-decanoyl-ACP + H+ + NADPH <-> 12-methyl-3-hydroxy-tetra-decanoyl-ACP + NADP+ | cytosol | 1.1.1.100 | HMPREF9988_RS02180 or HMPREF9988_RS03675 | -
12-methyl-3-hydroxy-tetra-decanoyl-ACP hydro-lyase | 12-methyl-3-hydroxy-tetra-decanoyl-ACP -> 12-methyl-trans-tetra-dec-2-enoyl-ACP + H2O | cytosol | 4.2.1.59 | - | -
12-methyl-trans-tetra-dec-2-enoyl-ACPNAD+ oxidoreductase (A-specific) | 12-methyl-trans-tetra-dec-2-enoyl-ACP + H+ + NADH -> 12-methyl-tetra-decanoyl-ACP + NAD+ | cytosol | 1.3.1.9 | HMPREF9988_RS01195 | -
12-methyl-tetra-decanoyl-ACPmalonyl-[acyl-carrier-protein] C-acyltransferase (decarboxylating) | 12-methyl-tetra-decanoyl-ACP + H+ + Malonyl-[acyl-carrier protein] -> 14-methyl-3-oxo-hexa-decanoyl-ACP + acyl carrier protein + CO2 | cytosol | 2.3.1.41 | HMPREF9988_RS01315 and HMPREF9988_RS01310 | -
14-methyl-3-oxo-hexa-decanoyl-ACPNADP+ oxidoreductase | 14-methyl-3-oxo-hexa-decanoyl-ACP + H+ + NADPH <-> 14-methyl-3-hydroxy-hexa-decanoyl-ACP + NADP+ | cytosol | 1.1.1.100 | HMPREF9988_RS02180 or HMPREF9988_RS03675 | -
14-methyl-3-hydroxy-hexa-decanoyl-ACP hydro-lyase | 14-methyl-3-hydroxy-hexa-decanoyl-ACP -> 14-methyl-trans-hexa-dec-2-enoyl-ACP + H2O | cytosol | 4.2.1.59 | - | -
14-methyl-trans-hexa-dec-2-enoyl-ACPNAD+ oxidoreductase (A-specific) | 14-methyl-trans-hexa-dec-2-enoyl-ACP + H+ + NADH -> 14-methyl-hexa-decanoyl-ACP + NAD+ | cytosol | 1.3.1.9 | HMPREF9988_RS01195 | -
10-methyl-trans-undec-2-enoyl-ACPNAD+ oxidoreductase (A-specific) | 10-methyl-trans-undec-2-enoyl-ACP + H+ + NADH -> 10-methyl-undecanoyl-ACP + NAD+ | cytosol | 1.3.1.9 | HMPREF9988_RS01195 | -
10-methyl-undecanoyl-ACPmalonyl-[acyl-carrier-protein] C-acyltransferase (decarboxylating) | 10-methyl-undecanoyl-ACP + H+ + Malonyl-[acyl-carrier protein] -> 12-methyl-3-oxo-tridecanoyl-ACP + acyl carrier protein + CO2 | cytosol | 2.3.1.41 | HMPREF9988_RS01315 and HMPREF9988_RS01310 | -
12-methyl-3-oxo-tridecanoyl-ACPNADP+ oxidoreductase | 12-methyl-3-oxo-tridecanoyl-ACP + H+ + NADPH <-> 12-methyl-3-hydroxy-tridecanoyl-ACP + NADP+ | cytosol | 1.1.1.100 | HMPREF9988_RS03675 or HMPREF9988_RS02180 | -
12-methyl-trans-tridec-2-enoyl-ACPNAD+ oxidoreductase (A-specific) | 12-methyl-trans-tridec-2-enoyl-ACP + H+ + NADH -> 12-methyl-tridecanoyl-ACP + NAD+ | cytosol | 1.3.1.9 | HMPREF9988_RS01195 | -
12-methyl-tridecanoyl-ACPmalonyl-[acyl-carrier-protein] C-acyltransferase (decarboxylating) | 12-methyl-tridecanoyl-ACP + H+ + Malonyl-[acyl-carrier protein] -> 14-methyl-3-oxo-pentadecanoyl-ACP + acyl carrier protein + CO2 | cytosol | 2.3.1.41 | HMPREF9988_RS01315 and HMPREF9988_RS01310 | -
14-methyl-3-oxo-pentadecanoyl-ACPNADP+ oxidoreductase | 14-methyl-3-oxo-pentadecanoyl-ACP + H+ + NADPH <-> 14-methyl-3-hydroxy-pentadecanoyl-ACP + NADP+ | cytosol | 1.1.1.100 | HMPREF9988_RS03675 or HMPREF9988_RS02180 | -
14-methyl-trans-pentadec-2-enoyl-ACPNAD+ oxidoreductase (A-specific) | 14-methyl-trans-pentadec-2-enoyl-ACP + H+ + NADH -> 14-methyl-pentadecanoyl-ACP + NAD+ | cytosol | 1.3.1.9 | HMPREF9988_RS01195 | -
4-methyl-trans-pent-2-enoyl-ACPNAD+ oxidoreductase (A-specific) | 4-methyl-trans-pent-2-enoyl-ACP + H+ + NADH -> 4-methyl-pentanoyl-ACP + NAD+ | cytosol | 1.3.1.9 | HMPREF9988_RS01195 | -
4-methyl-pentanoyl-ACPmalonyl-[acyl-carrier-protein] C-acyltransferase (decarboxylating) | 4-methyl-pentanoyl-ACP + H+ + Malonyl-[acyl-carrier protein] -> 6-methyl-3-oxo-heptanoyl-ACP + acyl carrier protein + CO2 | cytosol | 2.3.1.41 | HMPREF9988_RS01315 and HMPREF9988_RS01310 | -
6-methyl-3-oxo-heptanoyl-ACPNADP+ oxidoreductase | 6-methyl-3-oxo-heptanoyl-ACP + H+ + NADPH <-> 6-methyl-3-hydroxy-heptanoyl-ACP + NADP+ | cytosol | 1.1.1.100 | HMPREF9988_RS02180 or HMPREF9988_RS03675 | -
6-methyl-trans-hept-2-enoyl-ACPNAD+ oxidoreductase (A-specific) | 6-methyl-trans-hept-2-enoyl-ACP + H+ + NADH -> 6-methyl-heptanoyl-ACP + NAD+ | cytosol | 1.3.1.9 | HMPREF9988_RS01195 | -
6-methyl-heptanoyl-ACPmalonyl-[acyl-carrier-protein] C-acyltransferase (decarboxylating) | 6-methyl-heptanoyl-ACP + H+ + Malonyl-[acyl-carrier protein] -> 8-methyl-3-oxo-nonanoyl-ACP + acyl carrier protein + CO2 | cytosol | 2.3.1.41 | HMPREF9988_RS01310 and HMPREF9988_RS01315 | -
8-methyl-3-oxo-nonanoyl-ACPNADP+ oxidoreductase | 8-methyl-3-oxo-nonanoyl-ACP + H+ + NADPH <-> 8-methyl-3-hydroxy-nonanoyl-ACP + NADP+ | cytosol | 1.1.1.100 | HMPREF9988_RS03675 or HMPREF9988_RS02180 | -
8-methyl-trans-non-2-enoyl-ACPNAD+ oxidoreductase (A-specific) | 8-methyl-trans-non-2-enoyl-ACP + H+ + NADH -> 8-methyl-nonanoyl-ACP + NAD+ | cytosol | 1.3.1.9 | HMPREF9988_RS01195 | -
8-methyl-nonanoyl-ACPmalonyl-[acyl-carrier-protein] C-acyltransferase (decarboxylating) | 8-methyl-nonanoyl-ACP + H+ + Malonyl-[acyl-carrier protein] -> 10-methyl-3-oxo-undecanoyl-ACP + acyl carrier protein + CO2 | cytosol | 2.3.1.41 | HMPREF9988_RS01315 and HMPREF9988_RS01310 | -
10-methyl-3-oxo-undecanoyl-ACPNADP+ oxidoreductase | 10-methyl-3-oxo-undecanoyl-ACP + H+ + NADPH <-> 10-methyl-3-hydroxy-undecanoyl-ACP + NADP+ | cytosol | 1.1.1.100 | HMPREF9988_RS03675 or HMPREF9988_RS02180 | -
3-hydroxyacyl-CoA ((R)-3-hydroxybutanoyl-CoA) | (R)-3-hydroxybutanoyl-CoA(4-) <-> crotonoyl-CoA(4-) + H2O | cytosol | 4.2.1.55 | HMPREF9988_RS02895 | -
Fatty-Acid- Coenzyme A Ligase (Tetradecanoate) | ATP + CoA + tetradecanoate (n-C14:0) -> AMP + Diphosphate + Tetradecanoyl-CoA (n-C14:0CoA) | cytosol | 6.2.1.3 | HMPREF9988_RS02085 or WP_002475604.1 | -
C160 Fatty Acid Activation | ATP + CoA + Hexadecanoate (n-C16:0) -> AMP + Palmitoyl-CoA (n-C16:0CoA) + Diphosphate | cytosol | 6.2.1.3 | WP_002475604.1 or HMPREF9988_RS02085 | -
Fatty-Acid- Coenzyme A Ligase (Hexadecenoate) | ATP + CoA + Hexadecenoate (n-C16:1) <-> AMP + Hexadecenoyl-CoA (n-C16:1CoA) + Diphosphate | cytosol | - | WP_002475604.1 or HMPREF9988_RS02085 | -
C180 Fatty Acid Activation | ATP + CoA + octadecanoate (n-C18:0) -> AMP + Diphosphate + Stearoyl-CoA (n-C18:0CoA) | cytosol | 6.2.1.3 | HMPREF9988_RS02085 or WP_002475604.1 | -
C181 Fatty Acid Activation | ATP + CoA + octadecenoate (n-C18:1) -> AMP + Octadecenoyl-CoA (n-C18:1CoA) + Diphosphate | cytosol | 6.2.1.3 | WP_002475604.1 or HMPREF9988_RS02085 | -
fatty-acid--CoA ligase (ANTEISO15) | ATP + CoA + Fatty acid (Anteiso-C15:0) <-> fa4coa,Anteiso-C15:0 CoA Anteisopentadecanoyl-CoA + AMP + Diphosphate | cytosol | 6.2.1.3 | WP_002475604.1 or HMPREF9988_RS02085 | -
fatty-acid--CoA ligase (ANTEISO17) | ATP + CoA + Fatty acid (Anteiso-C17:0) <-> fa12coa,Anteiso-C17:0 CoA Anteisoheptadecanoyl-CoA + AMP + Diphosphate | cytosol | 6.2.1.3 | HMPREF9988_RS02085 or WP_002475604.1 | -
fatty-acid--CoA ligase (ISO14) | ATP + CoA + Fatty acid (Iso-C14:0) <-> AMP + fa1coa,Iso-C14:0 CoA Isotetradecanoyl-CoA + Diphosphate | cytosol | 6.2.1.3 | WP_002475604.1 or HMPREF9988_RS02085 | -
fatty-acid--CoA ligase (ISO15) | ATP + CoA + Fatty acid (Iso-C15:0) <-> AMP + fa3coa,Iso-C15:0 CoA Isopentadecanoyl-CoA + Diphosphate | cytosol | 6.2.1.3 | WP_002475604.1 or HMPREF9988_RS02085 | -
fatty-acid--CoA ligase (ISO16) | ATP + CoA + Fatty acid (iso-C16:0) <-> AMP + fa6coa,Iso-C16:0 CoA Isohexadecanoyl-CoA + Diphosphate | cytosol | 6.2.1.3 | HMPREF9988_RS02085 or WP_002475604.1 | -
fatty-acid--CoA ligase (ISO17) | ATP + CoA + Fatty acid (Iso-C17:0) <-> AMP + fa11coa, Iso-C17:0 CoA Isoheptadecanoyl-CoA + Diphosphate | cytosol | 6.2.1.3 | HMPREF9988_RS02085 or WP_002475604.1 | -
3-hydroxyacyl-CoA dehydrogenase (acetoacetyl-CoA) | Acetoacetyl-CoA + H+ + NADH <-> (S)-3-hydroxybutanoyl-CoA(4-) + NAD+ | cytosol | 1.1.1.35 | (unknown gene and (HMPREF9988_RS00950 or WP_002496255.1 or HMPREF9988_RS02900)) or (HMPREF9988_RS00950 or WP_002496255.1 or HMPREF9988_RS02900) | -
3-hydroxyacyl-CoA dehydrogenase (3-oxohexanoyl-CoA) | 3-Oxohexanoyl-CoA + H+ + NADH <-> (S)-3-Hydroxyhexanoyl-CoA + NAD+ | cytosol | 1.1.1.35 | (unknown gene and (WP_002496255.1 or HMPREF9988_RS02900 or HMPREF9988_RS00950)) or (WP_002496255.1 or HMPREF9988_RS02900 or HMPREF9988_RS00950) | -
3-hydroxyacyl-CoA dehydrogenase (3-oxooctanoyl-CoA) | 3-Oxooctanoyl-CoA + H+ + NADH <-> (S)-3-Hydroxyoctanoyl-CoA + NAD+ | cytosol | 1.1.1.35 | (unknown gene and (HMPREF9988_RS00950 or WP_002496255.1 or HMPREF9988_RS02900)) or (HMPREF9988_RS00950 or HMPREF9988_RS02900 or WP_002496255.1) | -
3-hydroxyacyl-CoA dehydrogenase (3-oxodecanoyl-CoA) | 3-Oxodecanoyl-CoA + H+ + NADH <-> (S)-3-Hydroxydecanoyl-CoA + NAD+ | cytosol | 1.1.1.35 | (unknown gene and (WP_002496255.1 or HMPREF9988_RS02900 or HMPREF9988_RS00950)) or (HMPREF9988_RS02900 or WP_002496255.1 or HMPREF9988_RS00950) | -
3-hydroxyacyl-CoA dehydrogenase (3-oxododecanoyl-CoA) | 3-Oxododecanoyl-CoA + H+ + NADH <-> (S)-3-Hydroxydodecanoyl-CoA + NAD+ | cytosol | 1.1.1.35 | (unknown gene and (HMPREF9988_RS00950 or HMPREF9988_RS02900 or WP_002496255.1)) or (HMPREF9988_RS00950 or HMPREF9988_RS02900 or WP_002496255.1) | -
3-hydroxyacyl-CoA dehydrogenase (3-oxotetradecanoyl-CoA) | 3-Oxotetradecanoyl-CoA + H+ + NADH <-> (S)-3-Hydroxytetradecanoyl-CoA + NAD+ | cytosol | 1.1.1.35 | ((HMPREF9988_RS00950 or HMPREF9988_RS02900 or WP_002496255.1) and unknown gene) or (WP_002496255.1 or HMPREF9988_RS02900 or HMPREF9988_RS00950) | -
3-hydroxyacyl-CoA dehydrogenase (3-oxohexadecanoyl-CoA) | 3-oxopalmitoyl-CoA(4-) + H+ + NADH <-> (S)-3-Hydroxyhexadecanoyl-CoA + NAD+ | cytosol | 1.1.1.35 | ((HMPREF9988_RS00950 or WP_002496255.1 or HMPREF9988_RS02900) and unknown gene) or (HMPREF9988_RS00950 or WP_002496255.1 or HMPREF9988_RS02900) | -
3-hydroxyacyl-CoA dehydrogenase (2-Methylacetoacetyl-CoA) | (2S,3S)-3-hydroxy-2-methylbutanoyl-CoA(4-) + NAD+ <-> 2-methylacetoacetyl-CoA(4-) + H+ + NADH | cytosol | 1.1.1.35 | (unknown gene and (HMPREF9988_RS00950 or WP_002496255.1 or HMPREF9988_RS02900)) or (HMPREF9988_RS00950 or HMPREF9988_RS02900 or WP_002496255.1) | -
3-hydroxyadipyl-CoA dehydrogenase (NADH) | (3S)-3-Hydroxyadipyl-CoA + NAD+ -> H+ + NADH + 3-Oxoadipyl-CoA | cytosol | 1.1.1.35 | ((HMPREF9988_RS00950 or WP_002496255.1 or HMPREF9988_RS02900) and unknown gene) or (HMPREF9988_RS02900 or WP_002496255.1 or HMPREF9988_RS00950) | -
beta-ketoacyl-ACP synthase | Acetyl-ACP + H+ + Malonyl-[acyl-carrier protein] -> acyl carrier protein + Acetoacetyl-ACP + CO2 | cytosol | 2.3.1.41 | HMPREF9988_RS01315 and HMPREF9988_RS01310 | -
3-oxoacyl-[acyl-carrier-protein] reductase (n-C4:0) | Acetoacetyl-ACP + H+ + NADPH <-> (3R)-3-Hydroxyacyl-[acyl-carrier protein] + NADP+ | cytosol | 1.1.1.100 | HMPREF9988_RS02180 or HMPREF9988_RS03675 | -
3-hydroxyacyl-[acyl-carrier-protein] dehydratase (n-C4:0) | (3R)-3-Hydroxyacyl-[acyl-carrier protein] -> But-2-enoyl-[acyl-carrier protein] + H2O | cytosol | 4.2.1.59 | - | -
enoyl-[acyl-carrier-protein] reductase (NADH) (n-C4:0) | But-2-enoyl-[acyl-carrier protein] + H+ + NADH -> Butyryl-ACP (n-C4:0ACP) + NAD+ | cytosol | 1.3.1.9 | HMPREF9988_RS01195 | -
3-oxoacyl-[acyl-carrier-protein] synthase (n-C6:0) | Butyryl-ACP (n-C4:0ACP) + H+ + Malonyl-[acyl-carrier protein] -> 3-Oxohexanoyl-[acyl-carrier protein] + acyl carrier protein + CO2 | cytosol | 2.3.1.41 | HMPREF9988_RS01315 and HMPREF9988_RS01310 | -
3-oxoacyl-[acyl-carrier-protein] reductase (n-C6:0) | 3-Oxohexanoyl-[acyl-carrier protein] + H+ + NADPH <-> (R)-3-Hydroxyhexanoyl-[acyl-carrier protein] + NADP+ | cytosol | 1.1.1.100 | HMPREF9988_RS02180 or HMPREF9988_RS03675 | -
3-hydroxyacyl-[acyl-carrier-protein] dehydratase (n-C6:0) | (R)-3-Hydroxyhexanoyl-[acyl-carrier protein] -> H2O + trans-Hex-2-enoyl-[acyl-carrier protein] | cytosol | 4.2.1.59 | - | -
enoyl-[acyl-carrier-protein] reductase (NADH) (n-C6:0) | H+ + NADH + trans-Hex-2-enoyl-[acyl-carrier protein] -> Hexanoyl-ACP (n-C6:0ACP) + NAD+ | cytosol | 1.3.1.9 | HMPREF9988_RS01195 | -
3-oxoacyl-[acyl-carrier-protein] synthase (n-C8:0) | H+ + Hexanoyl-ACP (n-C6:0ACP) + Malonyl-[acyl-carrier protein] -> 3-Oxooctanoyl-[acyl-carrier protein] + acyl carrier protein + CO2 | cytosol | 2.3.1.41 | HMPREF9988_RS01310 and HMPREF9988_RS01315 | -
3-oxoacyl-[acyl-carrier-protein] reductase (n-C8:0) | 3-Oxooctanoyl-[acyl-carrier protein] + H+ + NADPH <-> (R)-3-Hydroxyoctanoyl-[acyl-carrier protein] + NADP+ | cytosol | 1.1.1.100 | HMPREF9988_RS02180 or HMPREF9988_RS03675 | -
3-hydroxyacyl-[acyl-carrier-protein] dehydratase (n-C8:0) | (R)-3-Hydroxyoctanoyl-[acyl-carrier protein] -> H2O + trans-Oct-2-enoyl-[acyl-carrier protein] | cytosol | 4.2.1.59 | - | -
enoyl-[acyl-carrier-protein] reductase (NADH) (n-C8:0) | H+ + NADH + trans-Oct-2-enoyl-[acyl-carrier protein] -> NAD+ + Octanoyl-ACP (n-C8:0ACP) | cytosol | 1.3.1.9 | HMPREF9988_RS01195 | -
3-oxoacyl-[acyl-carrier-protein] synthase (n-C10:0) | H+ + Malonyl-[acyl-carrier protein] + Octanoyl-ACP (n-C8:0ACP) -> 3-Oxodecanoyl-[acyl-carrier protein] + acyl carrier protein + CO2 | cytosol | 2.3.1.41 | HMPREF9988_RS01310 and HMPREF9988_RS01315 | -
3-oxoacyl-[acyl-carrier-protein] reductase (n-C10:0) | 3-Oxodecanoyl-[acyl-carrier protein] + H+ + NADPH <-> (R)-3-Hydroxydecanoyl-[acyl-carrier protein] + NADP+ | cytosol | 1.1.1.100 | HMPREF9988_RS02180 or HMPREF9988_RS03675 | -
3-hydroxyacyl-[acyl-carrier-protein] dehydratase (n-C10:0) | (R)-3-Hydroxydecanoyl-[acyl-carrier protein] -> H2O + trans-Dec-2-enoyl-[acyl-carrier protein] | cytosol | 4.2.1.59 | - | -
enoyl-[acyl-carrier-protein] reductase (NADH) (n-C10:0) | H+ + NADH + trans-Dec-2-enoyl-[acyl-carrier protein] -> Decanoyl-ACP (n-C10:0ACP) + NAD+ | cytosol | 1.3.1.9 | HMPREF9988_RS01195 | -
3-oxoacyl-[acyl-carrier-protein] synthase (n-C12:0) | Decanoyl-ACP (n-C10:0ACP) + H+ + Malonyl-[acyl-carrier protein] -> 3-Oxododecanoyl-[acyl-carrier protein] + acyl carrier protein + CO2 | cytosol | 2.3.1.41 | HMPREF9988_RS01315 and HMPREF9988_RS01310 | -
3-oxoacyl-[acyl-carrier-protein] reductase (n-C12:0) | 3-Oxododecanoyl-[acyl-carrier protein] + H+ + NADPH <-> (R)-3-Hydroxydodecanoyl-[acyl-carrier protein] + NADP+ | cytosol | 1.1.1.100 | HMPREF9988_RS02180 or HMPREF9988_RS03675 | -
3-hydroxyacyl-[acyl-carrier-protein] dehydratase (n-C12:0) | (R)-3-Hydroxydodecanoyl-[acyl-carrier protein] -> H2O + trans-Dodec-2-enoyl-[acyl-carrier protein] | cytosol | 4.2.1.59 | - | -
enoyl-[acyl-carrier-protein] reductase (NADH) (n-C12:0) | H+ + NADH + trans-Dodec-2-enoyl-[acyl-carrier protein] -> Dodecanoyl-ACP (n-C12:0ACP) + NAD+ | cytosol | 1.3.1.9 | HMPREF9988_RS01195 | -
3-oxoacyl-[acyl-carrier-protein] synthase (n-C14:0) | Dodecanoyl-ACP (n-C12:0ACP) + H+ + Malonyl-[acyl-carrier protein] -> 3-Oxotetradecanoyl-[acyl-carrier protein] + acyl carrier protein + CO2 | cytosol | 2.3.1.41 | HMPREF9988_RS01310 and HMPREF9988_RS01315 | -
3-oxoacyl-[acyl-carrier-protein] reductase (n-C14:0) | 3-Oxotetradecanoyl-[acyl-carrier protein] + H+ + NADPH <-> (R)-3-Hydroxytetradecanoyl-[acyl-carrier protein] + NADP+ | cytosol | 1.1.1.100 | HMPREF9988_RS02180 or HMPREF9988_RS03675 | -
3-hydroxyacyl-[acyl-carrier-protein] dehydratase (n-C14:0) | (R)-3-Hydroxytetradecanoyl-[acyl-carrier protein] -> H2O + trans-Tetradec-2-enoyl-[acyl-carrier protein] | cytosol | 4.2.1.59 | - | -
enoyl-[acyl-carrier-protein] reductase (NADH) (n-C14:0) | H+ + NADH + trans-Tetradec-2-enoyl-[acyl-carrier protein] -> Myristoyl-ACP (n-C14:0ACP) + NAD+ | cytosol | 1.3.1.9 | HMPREF9988_RS01195 | -
3-oxoacyl-[acyl-carrier-protein] synthase (n-C16:0) | H+ + Malonyl-[acyl-carrier protein] + Myristoyl-ACP (n-C14:0ACP) -> 3-Oxohexadecanoyl-[acyl-carrier protein] + acyl carrier protein + CO2 | cytosol | 2.3.1.41 | HMPREF9988_RS01310 and HMPREF9988_RS01315 | -
3-oxoacyl-[acyl-carrier-protein] reductase (n-C16:0) | 3-Oxohexadecanoyl-[acyl-carrier protein] + H+ + NADPH <-> R-3-hydroxypalmitoyl-[acyl-carrier protein] + NADP+ | cytosol | 1.1.1.100 | HMPREF9988_RS02180 or HMPREF9988_RS03675 | -
3-hydroxyacyl-[acyl-carrier-protein] dehydratase (n-C16:0) | R-3-hydroxypalmitoyl-[acyl-carrier protein] -> H2O + trans-Hexadec-2-enoyl-[acyl-carrier protein] | cytosol | 4.2.1.59 | - | -
enoyl-[acyl-carrier-protein] reductase (NADH) (n-C16:0) | H+ + NADH + trans-Hexadec-2-enoyl-[acyl-carrier protein] -> NAD+ + Palmitoyl-ACP (n-C16:0ACP) | cytosol | 1.3.1.9 | HMPREF9988_RS01195 | -
3-oxoacyl-[acyl-carrier-protein] synthase (n-C18:0) | H+ + Malonyl-[acyl-carrier protein] + Palmitoyl-ACP (n-C16:0ACP) -> 3-Oxooctadecanoyl-[acyl-carrier protein] + acyl carrier protein + CO2 | cytosol | 2.3.1.41 | HMPREF9988_RS01310 and HMPREF9988_RS01315 | -
3-oxoacyl-[acyl-carrier-protein] reductase (n-C18:0) | 3-Oxooctadecanoyl-[acyl-carrier protein] + H+ + NADPH <-> (R)-3-Hydroxyoctadecanoyl-[acyl-carrier protein] + NADP+ | cytosol | 1.1.1.100 | HMPREF9988_RS02180 or HMPREF9988_RS03675 | -
3-hydroxyacyl-[acyl-carrier-protein] dehydratase (n-C18:0) | (R)-3-Hydroxyoctadecanoyl-[acyl-carrier protein] -> H2O + trans-octadec-2-enoyl-[acyl-carrier protein] | cytosol | 4.2.1.59 | - | -
enoyl-[acyl-carrier-protein] reductase (NADH) (n-C18:0) | H+ + NADH + trans-octadec-2-enoyl-[acyl-carrier protein] -> NAD+ + Octadecanoyl-ACP (n-C18:0ACP) | cytosol | 1.3.1.9 | HMPREF9988_RS01195 | -
Palmitoyl Coenzyme A Hydrolase | arachidyl coenzyme A + H2O <-> arachidate + CoA + H+ | cytosol | - | WP_002446368.1 | -

Genes: HMPREF9988_RS02180, HMPREF9988_RS03675, HMPREF9988_RS01310, HMPREF9988_RS01315, HMPREF9988_RS01195, HMPREF9988_RS02895, HMPREF9988_RS02085, WP_002475604.1, HMPREF9988_RS00950, WP_002496255.1, HMPREF9988_RS02900, WP_002446368.1

Subsystem: Fatty acid synthesis